Cardiolipin Biosynthesis CL(22:5(4Z,7Z,10Z,13Z,16Z)/20:4(5Z,8Z,11Z,14Z)/20:5(5Z,8Z,11Z,14Z,17Z)/20:4(5Z,8Z,11Z,14Z)) (SMP0250976)

Organism: Homo sapiens
Category: Metabolite Pathway / Metabolic

Description:
Cardiolipin (CL) is an important component of the inner mitochondrial membrane where it constitutes about 20% of the total lipid composition. It is essential for the optimal function of numerous enzymes that are involved in mitochondrial energy metabolism (Wikipedia). Cardiolipin biosynthesis occurs mainly in the mitochondria, but there also exists an alternative synthesis route for CDP-diacylglycerol that takes place in the endoplasmic reticulum. This second route may supplement this pathway. All membrane-localized enzymes are coloured dark green in the image. First, dihydroxyacetone phosphate (or glycerone phosphate) from glycolysis is used by the cytosolic enzyme glycerol-3-phosphate dehydrogenase [NAD(+)] to synthesize sn-glycerol 3-phosphate. Second, the mitochondrial outer membrane enzyme glycerol-3-phosphate acyltransferase esterifies an acyl-group to the sn-1 position of sn-glycerol 3-phosphate to form 1-acyl-sn-glycerol 3-phosphate (lysophosphatidic acid or LPA). Third, the enzyme 1-acyl-sn-glycerol-3-phosphate acyltransferase converts LPA into phosphatidic acid (PA or 1,2-diacyl-sn-glycerol 3-phosphate) by esterifying an acyl-group to the sn-2 position of the glycerol backbone. PA is then transferred to the inner mitochondrial membrane to continue cardiolipin synthesis. Fourth, magnesium-dependent phosphatidate cytidylyltransferase catalyzes the conversion of PA into CDP-diacylglycerol. Fifth, CDP-diacylglycerol--glycerol-3-phosphate 3-phosphatidyltransferase synthesizes phosphatidylglycerophosphate (PGP). Sixth, phosphatidylglycerophosphatase and protein-tyrosine phosphatase dephosphorylates PGP to form phosphatidylglycerol (PG). Last, cardiolipin synthase catalyzes the synthesis of cardiolipin by transferring a phosphatidyl group from a second CDP-diacylglycerol to PG. It requires a divalent metal cation cofactor.

Reactions among these elements:
1. Dihydroxyacetone phosphate + NADH => Glycerol 3-phosphate + NAD; catalyst: Glycerol-3-phosphate dehydrogenase [NAD(+)], cytoplasmic (GPD1)
2. Osbondoyl-CoA + Glycerol 3-phosphate => Coenzyme A + LysoPA(22:5(4Z,7Z,10Z,13Z,16Z)/0:0); catalyst: Glycerol-3-phosphate acyltransferase (GPAM)
3. LysoPA(22:5(4Z,7Z,10Z,13Z,16Z)/0:0) + Arachidonyl-CoA => PA(22:5(4Z,7Z,10Z,13Z,16Z)/20:4(5Z,8Z,11Z,14Z)) + Coenzyme A; catalyst: 1-Acyl-sn-glycerol-3-phosphate acyltransferase epsilon (AGPAT5)
4. Cytidine triphosphate + PA(22:5(4Z,7Z,10Z,13Z,16Z)/20:4(5Z,8Z,11Z,14Z)) => Pyrophosphate + CDP-DG(22:5(4Z,7Z,10Z,13Z,16Z)/20:4(5Z,8Z,11Z,14Z)); catalyst: Phosphatidate cytidylyltransferase 2 (CDS2)
5. CDP-DG(22:5(4Z,7Z,10Z,13Z,16Z)/20:4(5Z,8Z,11Z,14Z)) + Glycerol 3-phosphate => PGP(22:5(4Z,7Z,10Z,13Z,16Z)/20:4(5Z,8Z,11Z,14Z)) + Cytidine monophosphate; catalyst: CDP-diacylglycerol--glycerol-3-phosphate 3-phosphatidyltransferase, mitochondrial (PGS1)

Proteins:
Glycerol-3-phosphate dehydrogenase [NAD(+)], cytoplasmic (GPD1, P21695); 1-Acyl-sn-glycerol-3-phosphate acyltransferase epsilon (AGPAT5, Q9NUQ2); Phosphatidate cytidylyltransferase 2 (CDS2, O95674); CDP-diacylglycerol--glycerol-3-phosphate 3-phosphatidyltransferase, mitochondrial (PGS1, Q32NB8); Phosphatidylglycerophosphatase and protein-tyrosine phosphatase 1 (PTPMT1, Q8WUK0); Cardiolipin synthase (CRLS1, Q9UJA2); Glycerol-3-phosphate acyltransferase

Genes in the diagram:
GPAM

Metabolites:
Arachidonyl-CoA; CDP-DG(22:5(4Z,7Z,10Z,13Z,16Z)/20:4(5Z,8Z,11Z,14Z)); Coenzyme A; Cytidine monophosphate; Cytidine triphosphate; Dihydroxyacetone phosphate; Glycerol 3-phosphate; Hydrogen Ion; LysoPA(22:5(4Z,7Z,10Z,13Z,16Z)/0:0); NAD; NADH; Osbondoyl-CoA; PA(22:5(4Z,7Z,10Z,13Z,16Z)/20:4(5Z,8Z,11Z,14Z)); PG(16:0/16:0); PGP(22:5(4Z,7Z,10Z,13Z,16Z)/20:4(5Z,8Z,11Z,14Z)); Phosphate; Pyrophosphate; Water

References:
PMID 16678169, PMID 21173190, PMID 22409430, PMID 16460752, PMID 24549054, PMID 7772607, PMID 14702039, PMID 17974005